Gut microbiome atlas model msp_0627: Methane metabolism
Organism: Bifidobacterium breve (metagenomic species pangenome msp_0627)
11 reactions.
The model file names no subsystems; reactions are grouped by the subsystem or pathway that their identifiers have in BiGG, VMH, KEGG or MetaCyc, so a group may be only a fragment of its pathway.

reaction | equation | compartment | EC | gene rule | PMID
rxn03644 | D-arabino-6-Phospho-hex-3-ulose <-> D-fructose-6-phosphate | cytosol | 5.-.-.- | - | -
rxn00545: ATP:D-fructose-6-phosphate 1-phosphotransferase | ATP + D-fructose-6-phosphate -> ADP + D-fructose-1,6-bisphosphate | cytosol | 2.7.1.11 | - | -
rxn00549: D-Fructose-1,6-bisphosphate 1-phosphohydrolase | H2O + D-fructose-1,6-bisphosphate -> Phosphate + H+ + D-fructose-6-phosphate | cytosol | 3.1.3.11 | - | -
rxn00786: D-Fructose-1,6-bisphosphate D-glyceraldehyde-3-phosphate-lyase | D-fructose-1,6-bisphosphate <-> Glycerone-phosphate + Glyceraldehyde3-phosphate | cytosol | 4.1.2.13 | - | -
rxn06299: Hydrogen:(acceptor) oxidoreductase | Coenzyme F420 + H2 -> Reduced coenzyme F420 | cytosol | 1.12.98.1 | - | -
rxn07849 | H2O + Formylmethanofuran <-> Formate + Methanofuran | cytosol | 1.2.99.5 | - | -
rxn00103: Formate:NADP+ oxidoreductase | NADP + Formate -> NADPH + CO2 | cytosol | 1.2.1.43 | - | -
rxn11745: 1-Hydroxypentane-1,2,5-tricarboxylate:NAD+ oxidoreductase | NAD + 1-Hydroxypentane-1,2,5-tricarboxylate -> NADH + CO2 + 2-Oxopimelate | cytosol | 1.1.1.- | - | -
rxn11859 | H2O + Acetyl-CoA + 2-Oxopimelate -> CoA + H+ + (R)-(homo)3citrate | cytosol | 4.1.3.- | - | -
rxn11746: 1-Hydroxyhexane-1,2,6-tricarboxylate:NAD+ oxidoreductase | NAD + 1-Hydroxyhexane-1,2,6-tricarboxylate -> NADH + CO2 + 2-Oxosuberate | cytosol | 1.1.1.- | - | -
rxn11858 | H2O + Acetyl-CoA + 2-Oxoadipate -> CoA + H+ + (R)-(homo)2citrate | cytosol | 4.1.3.- | - | -